One subsystem of iCB925 (desmondlun/MOST), a genome-scale metabolic model of an organism or community that the file does not name: 17 reactions and 20 genes.

1. Acetaldehyde dehydrogenase (acetylating), EC 1.2.1.10
   acald + coa + nad ⇌ accoa + h + nadh  (cytoplasm)
   Genes: Cbei_0305 or Cbei_1722 or Cbei_2181

2. ACK
   actp + adp ⇌ ac + atp  (cytoplasm)
   Genes: Cbei_1165

3. Acylphosphatase, EC 3.6.1.7
   13dpg + h2o → 3pg + h + pi  (cytoplasm)
   Genes: Cbei_4233

4. Acylphosphatase (2), EC 3.6.1.7
   actp + h2o → ac + h + pi  (cytoplasm)
   Genes: Cbei_4233

5. Lactaldehyde dehydrogenase, mitochondrial, EC 1.2.1.23, 1.2.1.3
   h2o + lald-D + nad → 2 h + lac-D + nadh  (cytoplasm)
   Genes: Cbei_0729 or Cbei_4936 or Cbei_2282 or Cbei_0727

6. D-lactate dehydrogenase, EC 1.1.1.28
   lac-D + nad ⇌ h + nadh + pyr  (cytoplasm)
   Genes: Cbei_1506

7. LCAR, EC 1.1.1.77
   12ppd + nad ⇌ 3 h + lald-L + nadh  (cytoplasm)
   Genes: Cbei_0455

8. Alcohol dehydrogenase (L-lactaldehyde), EC 1.1.1.21, 1.1.1.6, 1.1.1.78
   lald-L + nad → h + mthgxl + nadh  (cytoplasm)
   Genes: Cbei_1464

9. Lactoylglutathione lyase, EC 4.4.1.5
   lgt-S ⇌ gthrd + mthgxl  (cytoplasm)
   Genes: Cbei_3233 or Cbei_3437

10. D-Lactaldehyde NAD+ oxidoreductase (glutathione-formylating)
   gthrd + lald-D + nad ⇌ h + lgt-S + nadh  (cytoplasm)
   Genes: Cbei_1464

11. Hydroxyacylglutathione hydrolase, EC 3.1.2.6
   h2o + lgt-S → gthrd + h + lac-D  (cytoplasm)
   Genes: Cbei_0688 or Cbei_1542

12. LCAD, EC 1.2.1.22
   h2o + lald-L + nad → 2 h + lac-L + nadh  (cytoplasm)
   Genes: Cbei_0729

13. Lacaldehyde reductase (R-propane-1,2-diol forming), EC 1.1.1.77
   h + lald-D + nadh ⇌ 12ppd-R + nad  (cytoplasm)
   Genes: Cbei_0455

14. Malic enzyme (NAD), EC 1.1.1.38
   mal-L + nad → co2 + nadh + pyr  (cytoplasm)
   Genes: Cbei_4008 or Cbei_5075

15. Malic enzyme (NADP), EC 1.1.1.40
   mal-L + nadp → co2 + nadph + pyr  (cytoplasm)
   Genes: Cbei_4008 or Cbei_5075

16. Methylglyoxal synthase, EC 4.2.3.3
   dhap → mthgxl + pi  (cytoplasm)
   Genes: Cbei_0026

17. PYRCL
   hydetecarb → co2 + pyr  (cytoplasm)
   Genes: Cbei_4408

Genes: Cbei_0305, Cbei_1722, Cbei_2181, Cbei_1165, Cbei_4233, Cbei_1464, Cbei_0688, Cbei_1542, Cbei_0729, Cbei_4936, Cbei_2282, Cbei_0727, Cbei_0455, Cbei_1506, Cbei_3233, Cbei_3437, Cbei_4008, Cbei_5075, Cbei_0026, Cbei_4408

Subsystem: Pyruvate metabolism